One subsystem of 265669.9 (emmamglass/PATHGENN), a genome-scale metabolic model of Listeria monocytogenes serotype 4b str. F2365: 6 reactions and 1 gene.
The model file names no subsystems; reactions are grouped by the subsystem or pathway that their identifiers have in BiGG, VMH, KEGG or MetaCyc, so a group may be only a fragment of its pathway.
The model names genes by KEGG entries, such as lmf:LMOf2365_2012. These are probably homologs, not this organism's own genes.

1. 2-(2'-methylthio)ethylmalate hydroxymutase, EC 5.4.4.-
   2-(2'-Methylthio)ethylmalate ⇌ 3-(2'-Methylthio)ethylmalate  (cytosol)
   Genes: lmf:LMOf2365_2012

2. 2-(3'-methylthio)heptylmalate hydroxymutase, EC 5.4.4.-
   2-(7'-Methylthio)heptylmalate ⇌ 3-(7'-Methylthio)heptylmalate  (cytosol)
   Genes: lmf:LMOf2365_2012

3. 2-(3'-methylthio)butylmalate hydroxymutase, EC 5.4.4.-
   2-(4'-Methylthio)butylmalate ⇌ 3-(4'-Methylthio)butylmalate  (cytosol)
   Genes: lmf:LMOf2365_2012

4. 2-(3'-methylthio)pentylmalate hydroxymutase, EC 5.4.4.-
   2-(5'-Methylthio)pentylmalate ⇌ 3-(5'-Methylthio)pentylmalate  (cytosol)
   Genes: lmf:LMOf2365_2012

5. 2-(3'-methylthio)hexylmalate hydroxymutase, EC 5.4.4.-
   2-(6'-Methylthio)hexylmalate ⇌ 3-(6'-Methylthio)hexylmalate  (cytosol)
   Genes: lmf:LMOf2365_2012

6. 2-(3'-methylthio)propylmalate hydroxymutase, EC 5.4.4.-
   2-(3'-Methylthio)propylmalate ⇌ 3-(3'-Methylthio)propylmalate  (cytosol)
   Genes: lmf:LMOf2365_2012

Subsystem: Glucosinolate biosynthesis